Inositol phosphate metabolism in an organism or community that the file does not name
Subsystem of SRR9220737.asm1 (Gibbons-Lab/2021_microbiome_course_data), a genome-scale metabolic model of an organism or community that the file does not name. It holds 3 reactions and 2 genes.
The model file names no subsystems; reactions are grouped by the subsystem or pathway that their identifiers have in BiGG, VMH, KEGG or MetaCyc, so a group may be only a fragment of its pathway.

1. Myo Inositol 1 phosphate synthase (MI1PS), EC 5.5.1.4
   D-Glucose 6-phosphate => 1D-myo-Inositol 1-phosphate  (cytosol)
   Genes: k141_22_219
   MetaNetX MNXR101571

2. 1D-myo-inositol-3-phosphate lyase (isomerizing) (MI3PS), EC 5.5.1.4
   D-Glucose 6-phosphate <=> 1D-myo-Inositol 3-phosphate  (cytosol)
   Genes: k141_22_219
   Rhea 10716, 10717; KEGG R07324; MetaNetX MNXR101575

3. 1D-myo-Inositol 3-phosphate phosphohydrolase (MI3PP), EC 3.1.3.25
   H2O + 1D-myo-Inositol 3-phosphate => Myo-Inositol + Phosphate  (cytosol)
   Genes: k141_33_90
   Rhea 30739, 30740; KEGG R01187; MetaNetX MNXR101574

Genes: k141_22_219, k141_33_90